Primary bile acid biosynthesis in Lactobacillus johnsonii 16
Subsystem of Lactobacillus johnsonii 16 (Tjmoutinho/Lactobacillus), a genome-scale metabolic model of Lactobacillus johnsonii 16. It holds 6 reactions and 2 genes.
The model file names no subsystems; reactions are grouped by the subsystem or pathway that their identifiers have in BiGG, VMH, KEGG or MetaCyc, so a group may be only a fragment of its pathway.

1. chenodeoxycholoyltaurine amidohydrolase (rxn02796_c), EC 3.5.1.24, 3.5.1.74
   H2O + Taurochenodeoxycholate <=> Taurine + Chenodiol  (cytosol)
   Genes: 1033983_._3_._peg_._782

2. Taurocholate amidohydrolase (rxn02015_c), EC 3.5.1.24
   H2O + Taurocholate <=> Taurine + Cholate  (cytosol)
   Genes: 1033983_._3_._peg_._782

3. Glycocholate amidohydrolase (rxn04068_c), EC 3.5.1.24
   H2O + Glycocholate <=> Glycine + Cholate  (cytosol)
   Genes: 1033983_._3_._peg_._782

4. Glycochenodeoxycholate amidohydrolase (rxn02795_c), EC 3.5.1.24
   H2O + Glycochenodeoxycholate <=> Glycine + Chenodiol  (cytosol)
   Genes: 1033983_._3_._peg_._782

5. 3alpha,7alpha,12alpha-trihydroxy-5beta-cholanoyl-CoA:propanoyl-CoA C-acyltransferase (rxn02639_c), EC 2.3.1.176
   Propionyl-CoA + Choloyl-CoA <=> CoA + 3alpha,7alpha,12alpha-Trihydroxy-5beta-24-oxocholestanoyl-CoA  (cytosol)
   Genes: 1033983_._3_._peg_._198

6. Propanoyl-CoA:acetyl-CoA C-acyltransferase (rxn14138_c), EC 2.3.1.176
   Propionyl-CoA + Chenodeoxycholoyl-CoA <=> CoA + 3alpha,7alpha-Dihydroxy-5beta-24-oxocholestanoyl-CoA  (cytosol)
   Genes: 1033983_._3_._peg_._198